One subsystem of 847.8 (emmamglass/ProbioticsAndWomensHealth), a genome-scale metabolic model of Oxalobacter formigenes: 3 reactions and 2 genes.
The model file names no subsystems; reactions are grouped by the subsystem or pathway that their identifiers have in BiGG, VMH, KEGG or MetaCyc, so a group may be only a fragment of its pathway.
Gene identifiers with a prefix, such as ofo:BRW83_0804, appear to be sequence matches in KEGG and can belong to other species.

1. rxn07804, EC 1.-.-.-
   Trinitrotoluene + 2 NADPH + 2 H+ ⇌ 4-Hydroxylamino-2,6-dinitrotoluene + H2O + 2 NADP  (cytosol)
   Genes: ofo:BRW83_0804 or ptq:P700755_000194

2. rxn07807, EC 1.-.-.-
   2 NADH + 2 H+ + Trinitrotoluene ⇌ H2O + 2 NAD + 4-Hydroxylamino-2,6-dinitrotoluene  (cytosol)
   Genes: ofo:BRW83_0804 or ptq:P700755_000194

3. rxn07832, EC 1.-.-.-
   2 NADH + 2 H+ + Trinitrotoluene ⇌ 2-Hydroxylamino-4,6-dinitrotoluene + H2O + 2 NAD  (cytosol)
   Genes: ofo:BRW83_0804 or ptq:P700755_000194

Genes: ofo:BRW83_0804, ptq:P700755_000194

Subsystem: Nitrotoluene degradation